Inorganic polyphosphates metabolism in an organism or community that the file does not name
Subsystem of SRR9220135.asm1 (Gibbons-Lab/2021_microbiome_course_data), a genome-scale metabolic model of an organism or community that the file does not name. It holds 3 reactions and 2 genes.
The model file names no subsystems; reactions are grouped by the subsystem or pathway that their identifiers have in BiGG, VMH, KEGG or MetaCyc, so a group may be only a fragment of its pathway.

1. Inorganic diphosphatase
   H2O + Diphosphate => 2 Phosphate + H+  (cytosol)
   Genes: k141_232_25

2. Polyphosphate utilization  GDP dependent
   47 GDP + Polyphosphate 50 => 47 GTP + Inorganic triphosphate  (cytosol)
   Genes: k141_151_44

3. Polyphosphate kinase  PolyP synthesis
   47 ATP + Inorganic triphosphate <=> 47 ADP + Polyphosphate 50  (cytosol)
   Genes: k141_151_44

Genes: k141_232_25, k141_151_44